One subsystem of Lactobacillus plantarum strain K35 (Tjmoutinho/Lactobacillus), a genome-scale metabolic model of Lactiplantibacillus plantarum: 3 reactions and 5 genes.
The model file names no subsystems; reactions are grouped by the subsystem or pathway that their identifiers have in BiGG, VMH, KEGG or MetaCyc, so a group may be only a fragment of its pathway.

1. 4-hydroxy-5-phenyltetrahydro-1,3-oxazin-2-one:NAD+ oxidoreductase, EC 1.1.1.1
   NAD + 4-Hydroxy-5-phenyltetrahydro-1,3-oxazin-2-one <=> NADH + H+ + 5-Phenyl-1,3-oxazinane-2,4-dione  (cytosol)
   Genes: 1590_._326_._peg_._1668 or 1590_._326_._peg_._247 or 1590_._326_._peg_._2698 or 1590_._326_._peg_._2951 or 1590_._326_._peg_._3304

2. alcophosphamide:NAD+ oxidoreductase, EC 1.1.1.1
   NADH + H+ + Aldophosphamide <=> NAD + Alcophosphamide  (cytosol)
   Genes: 1590_._326_._peg_._1668 or 1590_._326_._peg_._247 or 1590_._326_._peg_._2698 or 1590_._326_._peg_._2951 or 1590_._326_._peg_._3304

3. 2-phenyl-1,3-propanediol monocarbamate:NAD+ oxidoreductase, EC 1.1.1.1
   NAD + 2-Phenyl-1,3-propanediol monocarbamate <=> NADH + H+ + 3-Carbamoyl-2-phenylpropionaldehyde  (cytosol)
   Genes: 1590_._326_._peg_._1668 or 1590_._326_._peg_._247 or 1590_._326_._peg_._2698 or 1590_._326_._peg_._2951 or 1590_._326_._peg_._3304

Genes: 1590_._326_._peg_._1668, 1590_._326_._peg_._247, 1590_._326_._peg_._2698, 1590_._326_._peg_._2951, 1590_._326_._peg_._3304

Subsystem: Drug metabolism - cytochrome P450